One subsystem of AGORA 1.03 Fusobacterium nucleatum subsp. vincentii 4_1_13, a genome-scale metabolic model of Fusobacterium nucleatum subsp. vincentii 4_1_13: 6 reactions and 7 genes.

reaction | equation | compartment | EC | gene rule | PMID
(S)-2-methylbutanoyl-CoA:oxygen 2,3-oxidoreductase | 2 2-methylbutanoyl-CoA(4-) + O2 → 2 2-methylcrotonoyl-CoA(4-) + 2 H2O | cytosol | 1.3.99.2 | 469606.3.peg.1143 or 469606.3.peg.1586 or 469606.3.peg.710 | -
acyl-CoA dehydrogenase (Isobutiryl-CoA) | 2 isobutyryl-CoA(4-) + O2 → 2 2-Methylprop-2-enoyl-CoA + 2 H2O | cytosol | 1.3.99.2 | 469606.3.peg.1143 or 469606.3.peg.1586 or 469606.3.peg.710 | -
3 hydroxyisobutyrate dehydrogenase | 3-hydroxy-2-methylpropanoate + NAD+ → 2-methyl-3-oxopropanoate + H+ + NADH | cytosol | - | 469606.3.peg.1425 | -
2-Methylacetyl-CoA thiolase | 2-methylacetoacetyl-CoA(4-) + CoA → Acetyl-CoA + Propanoyl-CoA | cytosol | 2.3.1.16, 2.3.1.9 | 469606.3.peg.100 | -
3-oxoacid CoA-transferase (Succinyl-CoA: acetoacetate) | acetoacetate + Succinyl-CoA ⇌ Acetoacetyl-CoA + Succinate | cytosol | - | 469606.3.peg.1851 and 469606.3.peg.1852 | -
2-Oxo-4-methyl-3-carboxypentanoate decarboxylation | 3-Carboxy-4-methyl-2-oxopentanoate + H+ → 4-methyl-2-oxopentanoate + CO2 | cytosol | 1.1.1.85 | - | -

Subsystem: Valine, leucine, and isoleucine metabolism